A KEGG organism pathway
Organism: Hymenobacter sp. DG25B (Prokaryotes > Bacteria > Bacteroidota > Hymenobacter) (part 1 of 2)
Derived from the reference map by orthology, which does not show that the pathway is active here.

## Reaction sequence 1
(1) D-Fructose 6-phosphate + D-Glyceraldehyde 3-phosphate <=> D-Erythrose 4-phosphate + D-Xylulose 5-phosphate (R01067, EC 2.2.1.1). Catalysed by transketolase: PK28_11575, PK28_11590, PK28_16805.
(2) D-Erythrose 4-phosphate + D-Fructose 6-phosphate <=> Sedoheptulose 7-phosphate + D-Glyceraldehyde 3-phosphate. Sedoheptulose 7-phosphate + D-Glyceraldehyde 3-phosphate <=> D-Erythrose 4-phosphate + D-Fructose 6-phosphate (R08575, EC 2.2.1.2). Catalysed by transaldolase: PK28_08375, PK28_16800.
(3) Sedoheptulose 7-phosphate + D-Glyceraldehyde 3-phosphate <=> D-Ribose 5-phosphate + D-Xylulose 5-phosphate (R01641, EC 2.2.1.1). Catalysed by transketolase: PK28_11575, PK28_11590, PK28_16805.
(4) D-Xylulose 5-phosphate <=> D-Ribulose 5-phosphate. D-Ribulose 5-phosphate <=> D-Xylulose 5-phosphate (R01529, EC 5.1.3.1). Catalysed by ribulose-phosphate 3-epimerase: PK28_10090.
(5) D-Ribulose 5-phosphate <=> D-Ribose 5-phosphate. D-Ribose 5-phosphate <=> D-Ribulose 5-phosphate (R01056, EC 5.3.1.6). Catalysed by ribose 5-phosphate isomerase B: PK28_01575.

## Reaction sequence 2
(1) Acetyl-CoA <=> Acetyl phosphate. Acetyl-CoA + Orthophosphate <=> CoA + Acetyl phosphate (R00230, EC 2.3.1.8). Catalysed by phosphate acetyltransferase: PK28_06555.
(2) Acetyl phosphate <=> Acetate. ATP + Acetate <=> ADP + Acetyl phosphate (R00315, EC 2.7.2.1). Catalysed by acetate kinase: PK28_06540.

## Reaction sequence 3 (genes listed for only part of it)
(1) CO2 + D-Ribulose 1,5-bisphosphate <=> 3-Phospho-D-glycerate. Reaction R00024. No gene is listed for this step.
(2) 3-Phospho-D-glycerate <=> 3-Phospho-D-glyceroyl phosphate. ATP + 3-Phospho-D-glycerate <=> ADP + 3-Phospho-D-glyceroyl phosphate (R01512, EC 2.7.2.3). Catalysed by phosphoglycerate kinase: pgk (PK28_07395).
(3) 3-Phospho-D-glyceroyl phosphate <=> D-Glyceraldehyde 3-phosphate. D-Glyceraldehyde 3-phosphate + Orthophosphate + NAD+ <=> 3-Phospho-D-glyceroyl phosphate + NADH + H+ (R01061, EC 1.2.1.12). Catalysed by glyceraldehyde 3-phosphate dehydrogenase (phosphorylating): PK28_11420.
(4) D-Glyceraldehyde 3-phosphate <=> Glycerone phosphate (R01015, EC 5.3.1.1). Catalysed by triosephosphate isomerase (TIM): PK28_03995.
(5) D-Glyceraldehyde 3-phosphate + Glycerone phosphate <=> D-Fructose 1,6-bisphosphate. D-Fructose 1,6-bisphosphate <=> Glycerone phosphate + D-Glyceraldehyde 3-phosphate (R01068, EC 4.1.2.13). Catalysed by fructose-bisphosphate aldolase, class II: PK28_05600; fructose-bisphosphate aldolase, class I: PK28_14605.
(6) D-Fructose 1,6-bisphosphate <=> D-Fructose 6-phosphate. D-Fructose 1,6-bisphosphate + H2O <=> D-Fructose 6-phosphate + Orthophosphate (R00762, EC 3.1.3.11). Catalysed by fructose-1,6-bisphosphatase I: PK28_09020.
(7) D-Fructose 6-phosphate + D-Glyceraldehyde 3-phosphate <=> D-Erythrose 4-phosphate + D-Xylulose 5-phosphate. Reaction R01067 (PK28_11575, PK28_11590, PK28_16805), as in step 1 of reaction sequence 1.
(8) D-Erythrose 4-phosphate + Glycerone phosphate <=> Sedoheptulose 1,7-bisphosphate. Sedoheptulose 1,7-bisphosphate <=> Glycerone phosphate + D-Erythrose 4-phosphate (R01829, EC 4.1.2.13). Catalysed by fructose-bisphosphate aldolase, class II: PK28_05600; fructose-bisphosphate aldolase, class I: PK28_14605.
(9) From the product of step 7: D-Erythrose 4-phosphate + D-Fructose 6-phosphate <=> Sedoheptulose 7-phosphate + D-Glyceraldehyde 3-phosphate. Reaction R08575 (PK28_08375, PK28_16800), as in step 2 of reaction sequence 1.
(10) From the product of step 8: Sedoheptulose 1,7-bisphosphate <=> Sedoheptulose 7-phosphate. Reaction R01845. No gene is listed for this step.
(11) Sedoheptulose 7-phosphate + D-Glyceraldehyde 3-phosphate <=> D-Ribose 5-phosphate + D-Xylulose 5-phosphate. Reaction R01641 (PK28_11575, PK28_11590, PK28_16805), as in step 3 of reaction sequence 1.
(12) D-Ribose 5-phosphate <=> D-Ribulose 5-phosphate. Reaction R01056 (PK28_01575), as in step 5 of reaction sequence 1.
(13) From the product of step 11: D-Xylulose 5-phosphate <=> D-Ribulose 5-phosphate. Reaction R01529 (PK28_10090), as in step 4 of reaction sequence 1.
(14) D-Ribulose 5-phosphate <=> D-Ribulose 1,5-bisphosphate. Reaction R01523. No gene is listed for this step.

## Reaction sequence 4 (genes listed for only part of it)
(1) Acetyl-CoA <=> Pyruvate. Reaction R01196 or R10866. No gene is listed for this step.
(2) Pyruvate <=> Phosphoenolpyruvate. ATP + Pyruvate + H2O <=> AMP + Phosphoenolpyruvate + Orthophosphate (R00199, EC 2.7.9.2). Catalysed by pyruvate, water dikinase: PK28_06340.
(3) Phosphoenolpyruvate <=> Oxaloacetate. Reaction R00345. No gene is listed for this step.
  Alternative to steps 2-3: Pyruvate <=> Oxaloacetate. ATP + Pyruvate + HCO3- <=> ADP + Orthophosphate + Oxaloacetate (R00344, EC 6.4.1.1). Catalysed by pyruvate carboxylase: PK28_08200.
(4) Oxaloacetate <=> (S)-Malate. (S)-Malate + NAD+ <=> Oxaloacetate + NADH + H+ (R00342, EC 1.1.1.37). Catalysed by malate dehydrogenase: PK28_05915.
(5) (S)-Malate <=> Fumarate. (S)-Malate <=> Fumarate + H2O (R01082, EC 4.2.1.2). Catalysed by fumarate hydratase, class II: fumC (PK28_01750).
(6) Fumarate <=> Succinate. Quinone + Succinate <=> Hydroquinone + Fumarate (R02164, EC 1.3.5.1). Catalysed by succinate dehydrogenase flavoprotein subunit: sdhA (PK28_06975); succinate dehydrogenase iron-sulfur subunit: PK28_06970; succinate dehydrogenase cytochrome b subunit: PK28_06980.
(7) Succinate <=> Succinyl-CoA. ATP + Succinate + CoA <=> ADP + Orthophosphate + Succinyl-CoA (R00405, EC 6.2.1.5). Catalysed by succinyl-CoA synthetase alpha subunit: PK28_05070; succinyl-CoA synthetase beta subunit: sucC (PK28_07290).
(8) Succinyl-CoA <=> 2-Oxoglutarate. Reaction R01197. No gene is listed for this step.
(9) 2-Oxoglutarate <=> Isocitrate. Isocitrate + NADP+ <=> 2-Oxoglutarate + CO2 + NADPH + H+ (R00267, EC 1.1.1.42). Catalysed by isocitrate dehydrogenase: PK28_04925.
(10) Isocitrate <=> cis-Aconitate. Isocitrate <=> cis-Aconitate + H2O (R01900, EC 4.2.1.3). Catalysed by aconitate hydratase: PK28_07065.
(11) cis-Aconitate <=> Citrate. Citrate <=> cis-Aconitate + H2O (R01325, EC 4.2.1.3). Catalysed by aconitate hydratase: PK28_07065.
(12) Citrate <=> (3S)-Citryl-CoA. Reaction R01322. No gene is listed for this step.
(13) (3S)-Citryl-CoA <=> Oxaloacetate + Acetyl-CoA. Reaction R00354. No gene is listed for this step.

## Reaction sequence 5 (genes listed for only part of it)
(1) beta-D-Glucose 6-phosphate <=> D-Glucono-1,5-lactone 6-phosphate. Reaction R02736 or R10907. No gene is listed for this step.
(2) D-Glucono-1,5-lactone 6-phosphate <=> 6-Phospho-D-gluconate. Reaction R02035. No gene is listed for this step.
(3) 6-Phospho-D-gluconate <=> D-Ribulose 5-phosphate. Reaction R01528 or R10221. No gene is listed for this step.
(4) D-Ribulose 5-phosphate <=> D-Xylulose 5-phosphate. Reaction R01529 (PK28_10090), as in step 4 of reaction sequence 1.
(5) From the product of step 3: D-Ribulose 5-phosphate <=> D-Ribose 5-phosphate. Reaction R01056 (PK28_01575), as in step 5 of reaction sequence 1.
(6) D-Ribose 5-phosphate + D-Xylulose 5-phosphate <=> Sedoheptulose 7-phosphate + D-Glyceraldehyde 3-phosphate. Reaction R01641 (PK28_11575, PK28_11590, PK28_16805), as in step 3 of reaction sequence 1.
(7) Sedoheptulose 7-phosphate + D-Glyceraldehyde 3-phosphate <=> D-Erythrose 4-phosphate + D-Fructose 6-phosphate. Reaction R08575 (PK28_08375, PK28_16800), as in step 2 of reaction sequence 1.
(8) D-Erythrose 4-phosphate + D-Xylulose 5-phosphate <=> D-Fructose 6-phosphate + D-Glyceraldehyde 3-phosphate. Reaction R01067 (PK28_11575, PK28_11590, PK28_16805), as in step 1 of reaction sequence 1.
(9) D-Fructose 6-phosphate <=> alpha-D-Glucose 6-phosphate. alpha-D-Glucose 6-phosphate <=> D-Fructose 6-phosphate (R13199, EC 5.3.1.9). Catalysed by glucose/mannose-6-phosphate isomerase: PK28_03310.
(10) alpha-D-Glucose 6-phosphate <=> beta-D-Glucose 6-phosphate (R02739, EC 5.3.1.9). Catalysed by glucose/mannose-6-phosphate isomerase: PK28_03310.

## Reaction sequence 6 (genes listed for only part of it)
(1) Phenylacetic acid <=> Phenylacetyl-CoA. Reaction R02539. No gene is listed for this step.
(2) Phenylacetyl-CoA <=> 2-(1,2-Epoxy-1,2-dihydrophenyl)acetyl-CoA. Phenylacetyl-CoA + Oxygen + NADPH + H+ <=> 2-(1,2-Epoxy-1,2-dihydrophenyl)acetyl-CoA + H2O + NADP+ (R09838, EC 1.14.13.149). Catalysed by ring-1,2-phenylacetyl-CoA epoxidase subunit PaaA: paaA (PK28_11965); ring-1,2-phenylacetyl-CoA epoxidase subunit PaaB: PK28_11970; ring-1,2-phenylacetyl-CoA epoxidase subunit PaaC: PK28_11975; ring-1,2-phenylacetyl-CoA epoxidase subunit PaaD: PK28_11980; ring-1,2-phenylacetyl-CoA epoxidase subunit PaaE: PK28_12000, PK28_16480.
(3) 2-(1,2-Epoxy-1,2-dihydrophenyl)acetyl-CoA <=> 2-Oxepin-2(3H)-ylideneacetyl-CoA (R09837, EC 5.3.3.18). Catalysed by 2-(1,2-epoxy-1,2-dihydrophenyl)acetyl-CoA isomerase: PK28_02775.
(4) 2-Oxepin-2(3H)-ylideneacetyl-CoA <=> 3-Oxo-5,6-dehydrosuberyl-CoA semialdehyde. Reaction R09836. No gene is listed for this step.
(5) 3-Oxo-5,6-dehydrosuberyl-CoA semialdehyde <=> 3-Oxo-5,6-dehydrosuberyl-CoA. Reaction R09820. No gene is listed for this step.
(6) 3-Oxo-5,6-dehydrosuberyl-CoA <=> 5-Carboxy-2-pentenoyl-CoA. 3-Oxo-5,6-dehydrosuberyl-CoA + CoA <=> 5-Carboxy-2-pentenoyl-CoA + Acetyl-CoA (R09839, EC 2.3.1.223). Catalysed by 2-(1,2-epoxy-1,2-dihydrophenyl)acetyl-CoA isomerase: PK28_02775.
(7) 5-Carboxy-2-pentenoyl-CoA <=> (3S)-3-Hydroxyadipyl-CoA. 5-Carboxy-2-pentenoyl-CoA + H2O <=> (3S)-3-Hydroxyadipyl-CoA (R06942, EC 4.2.1.17). Catalysed by enoyl-CoA hydratase: PK28_09005.
(8) (3S)-3-Hydroxyadipyl-CoA <=> 3-Oxoadipyl-CoA. (3S)-3-Hydroxyadipyl-CoA + NAD+ <=> 3-Oxoadipyl-CoA + NADH + H+ (R06941, EC 1.1.1.157). Catalysed by 3-hydroxybutyryl-CoA dehydrogenase: PK28_00510, PK28_02060, PK28_09765.
(9) 3-Oxoadipyl-CoA <=> Succinyl-CoA. Succinyl-CoA + Acetyl-CoA <=> CoA + 3-Oxoadipyl-CoA (R00829, EC 2.3.1.16). Catalysed by acetyl-CoA acyltransferase: PK28_03840.

## Reaction sequence 7 (genes listed for only part of it)
(1) Oxaloacetate + Propanoyl-CoA <=> 2-Methylcitrate. Reaction R00931. No gene is listed for this step.
(2) 2-Methylcitrate <=> 2-Methyl-trans-aconitate. Reaction R11263. No gene is listed for this step.
(3) 2-Methyl-trans-aconitate <=> (Z)-But-2-ene-1,2,3-tricarboxylate. Reaction R11264. No gene is listed for this step.
(4) (Z)-But-2-ene-1,2,3-tricarboxylate <=> (2S,3R)-3-Hydroxybutane-1,2,3-tricarboxylate. (2S,3R)-3-Hydroxybutane-1,2,3-tricarboxylate <=> (Z)-But-2-ene-1,2,3-tricarboxylate + H2O (R04425, EC 4.2.1.99). Catalysed by aconitate hydratase A / 2-methylisocitrate dehydratase: PK28_07065.
(5) (2S,3R)-3-Hydroxybutane-1,2,3-tricarboxylate <=> Succinate. (2S,3R)-3-Hydroxybutane-1,2,3-tricarboxylate <=> Pyruvate + Succinate (R00409, EC 4.1.3.30). Catalysed by isocitrate/methylisocitrate lyase: PK28_13965.
(6) Succinate <=> Fumarate. Reaction R02164 (sdhA, PK28_06970, PK28_06980), as in step 6 of reaction sequence 4.
(7) Fumarate <=> (S)-Malate. Reaction R01082 (fumC), as in step 5 of reaction sequence 4.
(8) (S)-Malate <=> Oxaloacetate. Reaction R00342 (PK28_05915), as in step 4 of reaction sequence 4. Alternatively: (S)-Malate + Quinone <=> Oxaloacetate + Hydroquinone (R00361, EC 1.1.5.4). Catalysed by malate dehydrogenase (quinone): PK28_12325.

## Reaction sequence 8 (genes listed for only part of it)
(1) Phosphoenolpyruvate <=> (2R)-O-Phospho-3-sulfolactate. (2R)-O-Phospho-3-sulfolactate <=> Sulfite + Phosphoenolpyruvate (R07476, EC 4.4.1.19). Catalysed by phosphosulfolactate synthase: PK28_15930.
(2) (2R)-O-Phospho-3-sulfolactate <=> (2R)-3-Sulfolactate. (2R)-O-Phospho-3-sulfolactate + H2O <=> (2R)-3-Sulfolactate + Orthophosphate (R05789, EC 3.1.3.71). Catalysed by 2-phosphosulfolactate phosphatase: PK28_14000.
(3) (2R)-3-Sulfolactate <=> 3-Sulfopyruvate. (2R)-3-Sulfolactate + NAD+ <=> 3-Sulfopyruvate + NADH + H+ (R07136, EC 1.1.1.37). Catalysed by malate dehydrogenase: PK28_05915.
(4) 3-Sulfopyruvate <=> Sulfoacetaldehyde. Reaction R05774. No gene is listed for this step.
(5) Sulfoacetaldehyde <=> Coenzyme M. Reaction R09153. No gene is listed for this step.

## Reaction sequence 9 (genes listed for only part of it)
(1) Nitrate <=> Nitrite. Reaction R00798. No gene is listed for this step.
(2) Nitrite <=> Nitric oxide. Nitric oxide + H2O + Ferricytochrome c <=> Nitrite + Ferrocytochrome c + H+ (R00783, EC 1.7.2.1). Catalysed by nitrite reductase (NO-forming): PK28_07585. Alternatively: Nitric oxide + H2O + Oxidized azurin <=> Nitrite + Reduced azurin + H+ (R00785, EC 1.7.2.1). Catalysed by nitrite reductase (NO-forming): PK28_07585.
(3) Nitric oxide <=> Nitrous oxide. Reaction R00294. No gene is listed for this step.
(4) Nitrous oxide <=> Nitrogen. Nitrogen + 2 Ferricytochrome c + H2O <=> Nitrous oxide + 2 Ferrocytochrome c + 2 H+ (R02804, EC 1.7.2.4). Catalysed by nitrous-oxide reductase: PK28_17985.

## Further reactions
  Acetyl-CoA <=> Malonyl-CoA. ATP + Acetyl-CoA + HCO3- <=> ADP + Orthophosphate + Malonyl-CoA (R00742, EC 6.4.1.2). Catalysed by acetyl-CoA carboxylase, biotin carboxylase subunit: PK28_09975, PK28_11310; acetyl-CoA carboxylase carboxyl transferase subunit alpha: PK28_10890; acetyl-CoA carboxylase biotin carboxyl carrier protein: PK28_11305.
  3-Hydroxypropionyl-CoA <=> Propenoyl-CoA. 3-Hydroxypropionyl-CoA <=> Propenoyl-CoA + H2O (R03045, EC 4.2.1.17). Catalysed by enoyl-CoA hydratase: PK28_09005.
  Propanoyl-CoA <=> (S)-Methylmalonyl-CoA. ATP + Propanoyl-CoA + HCO3- <=> ADP + Orthophosphate + (S)-Methylmalonyl-CoA (R01859, EC 6.4.1.3). Catalysed by propionyl-CoA carboxylase beta subunit: PK28_06090.
  (S)-Methylmalonyl-CoA <=> (R)-Methylmalonyl-CoA. (R)-Methylmalonyl-CoA <=> (S)-Methylmalonyl-CoA (R02765, EC 5.1.99.1). Catalysed by methylmalonyl-CoA/ethylmalonyl-CoA epimerase: PK28_12070.
  (R)-Methylmalonyl-CoA <=> Succinyl-CoA (R00833, EC 5.4.99.2). Catalysed by methylmalonyl-CoA mutase: PK28_14170, PK28_14175.
  Crotonoyl-CoA <=> (S)-3-Hydroxybutanoyl-CoA. (S)-3-Hydroxybutanoyl-CoA <=> Crotonoyl-CoA + H2O (R03026, EC 4.2.1.17). Catalysed by enoyl-CoA hydratase: PK28_09005.
  (S)-3-Hydroxybutanoyl-CoA <=> Acetoacetyl-CoA. (S)-3-Hydroxybutanoyl-CoA + NAD+ <=> Acetoacetyl-CoA + NADH + H+ (R01975, EC 1.1.1.35). Catalysed by 3-hydroxyacyl-CoA dehydrogenase: PK28_03835.
  Acetoacetyl-CoA <=> Acetyl-CoA. 2 Acetyl-CoA <=> CoA + Acetoacetyl-CoA (R00238, EC 2.3.1.16, 2.3.1.9). Catalysed by acetyl-CoA C-acetyltransferase: PK28_08655; acetyl-CoA acyltransferase: PK28_03840.
  2-Hydroxymuconate semialdehyde <=> 2-Hydroxymuconate. 2-Hydroxymuconate semialdehyde + NAD+ + H2O <=> 2-Hydroxymuconate + NADH + H+ (R02762, EC 1.2.1.85). Catalysed by aminomuconate-semialdehyde/2-hydroxymuconate-6-semialdehyde dehydrogenase: PK28_02600.
  2-Hydroxy-5-methyl-cis,cis-muconic semialdehyde <=> 2-Hydroxy-5-methyl-cis,cis-muconate. 2-Hydroxy-5-methyl-cis,cis-muconic semialdehyde + NAD+ + H2O <=> 2-Hydroxy-5-methyl-cis,cis-muconate + NADH + H+ (R05353, EC 1.2.1.85). Catalysed by aminomuconate-semialdehyde/2-hydroxymuconate-6-semialdehyde dehydrogenase: PK28_02600.
  (2S)-Ethylmalonyl-CoA <=> (2R)-Ethylmalonyl-CoA (R09979, EC 5.1.99.1). Catalysed by methylmalonyl-CoA/ethylmalonyl-CoA epimerase: PK28_12070.
  Oxaloacetate + Acetyl-CoA <=> Citrate. Citrate + CoA <=> Acetyl-CoA + H2O + Oxaloacetate (R00351, EC 2.3.3.1). Catalysed by citrate synthase: gltA (PK28_09710).
  Isocitrate <=> Oxalosuccinate. Isocitrate + NADP+ <=> Oxalosuccinate + NADPH + H+ (R01899, EC 1.1.1.42). Catalysed by isocitrate dehydrogenase: PK28_04925.
  Oxalosuccinate <=> 2-Oxoglutarate. Oxalosuccinate <=> 2-Oxoglutarate + CO2 (R00268, EC 1.1.1.42). Catalysed by isocitrate dehydrogenase: PK28_04925.
  2-Oxoglutarate <=> L-Glutamate. L-Glutamate + NADP+ + H2O <=> 2-Oxoglutarate + Ammonia + NADPH + H+ (R00248, EC 1.4.1.3). Catalysed by glutamate dehydrogenase (NAD(P)+): PK28_02460, PK28_03850.
  Glutaryl-CoA <=> Crotonoyl-CoA. Glutaryl-CoA + Electron-transferring flavoprotein <=> Crotonoyl-CoA + Reduced electron-transferring flavoprotein + CO2 (R02488, EC 1.3.8.6). Catalysed by glutaryl-CoA dehydrogenase: PK28_15055.
  L-2-Aminoadipate 6-semialdehyde <=> L-2-Aminoadipate (R13037). Catalysed by L-aminoadipate-semialdehyde dehydrogenase: PK28_15335.
  Glycine <=> L-Serine. 5,10-Methylenetetrahydrofolate + Glycine + H2O <=> Tetrahydrofolate + L-Serine (R00945, EC 2.1.2.1). Catalysed by glycine hydroxymethyltransferase: glyA (PK28_01590).
  2-Phospho-D-glycerate <=> Phosphoenolpyruvate. 2-Phospho-D-glycerate <=> Phosphoenolpyruvate + H2O (R00658, EC 4.2.1.11). Catalysed by enolase 1/2/3: eno (PK28_15470).
  Acetate <=> Acetyl-CoA. ATP + Acetate + CoA <=> AMP + Diphosphate + Acetyl-CoA (R00235, EC 6.2.1.1). Catalysed by acetyl-CoA synthetase: PK28_09335.
  10-Formyltetrahydrofolate <=> 5,10-Methenyltetrahydrofolate. 5,10-Methenyltetrahydrofolate + H2O <=> 10-Formyltetrahydrofolate + H+ (R01655, EC 3.5.4.9). Catalysed by methylenetetrahydrofolate dehydrogenase (NADP+) / methenyltetrahydrofolate cyclohydrolase: PK28_09685.
  5,10-Methenyltetrahydrofolate <=> 5,10-Methylenetetrahydrofolate. 5,10-Methylenetetrahydrofolate + NADP+ <=> 5,10-Methenyltetrahydrofolate + NADPH (R01220, EC 1.5.1.5). Catalysed by methylenetetrahydrofolate dehydrogenase (NADP+) / methenyltetrahydrofolate cyclohydrolase: PK28_09685.
  5,10-Methylenetetrahydrofolate <=> 5-Methyltetrahydrofolate. 5-Methyltetrahydrofolate + NAD+ <=> 5,10-Methylenetetrahydrofolate + NADH + H+ (R07168, EC 1.5.1.54). Catalysed by methylenetetrahydrofolate reductase (NADH): PK28_00880.
  D-Galactonate <=> 2-Dehydro-3-deoxy-D-galactonate. D-Galactonate <=> 2-Dehydro-3-deoxy-D-galactonate + H2O (R03033, EC 4.2.1.6). Catalysed by galactonate dehydratase: PK28_17955.
  L-Aspartate <=> 4-Phospho-L-aspartate. ATP + L-Aspartate <=> ADP + 4-Phospho-L-aspartate (R00480, EC 2.7.2.4). Catalysed by aspartate kinase: PK28_09015, PK28_12580.
  4-Phospho-L-aspartate <=> L-Aspartate 4-semialdehyde. L-Aspartate 4-semialdehyde + Orthophosphate + NADP+ <=> 4-Phospho-L-aspartate + NADPH + H+ (R02291, EC 1.2.1.11). Catalysed by aspartate-semialdehyde dehydrogenase: PK28_16035.
  L-Ribulose 5-phosphate <=> D-Xylulose 5-phosphate (R05850, EC 5.1.3.4). Catalysed by L-ribulose-5-phosphate 4-epimerase: araD (PK28_16760).
  2-Dehydro-3-deoxy-6-phospho-D-gluconate <=> Pyruvate + D-Glyceraldehyde 3-phosphate. 2-Dehydro-3-deoxy-6-phospho-D-gluconate <=> D-Glyceraldehyde 3-phosphate + Pyruvate (R05605, EC 4.1.2.14). Catalysed by 2-dehydro-3-deoxyphosphogluconate aldolase / (4S)-4-hydroxy-2-oxoglutarate aldolase: PK28_04665, PK28_17960.
  D-Fructose 6-phosphate <=> D-Fructose 1,6-bisphosphate. ATP + D-Fructose 6-phosphate <=> ADP + D-Fructose 1,6-bisphosphate (R00756, EC 2.7.1.11). Catalysed by 6-phosphofructokinase 1: PK28_11640; 6-phosphofructokinase 2: PK28_04755.
  Oxaloacetate <=> Phosphoenolpyruvate. ATP + Oxaloacetate <=> ADP + Phosphoenolpyruvate + CO2 (R00341, EC 4.1.1.49). Catalysed by phosphoenolpyruvate carboxykinase (ATP): PK28_10840.

This pathway is Microbial metabolism in diverse environments - Hymenobacter sp. DG25B.
KEGG pathway hyd01120
Class: Pathway map
